Transport in an organism or community that the file does not name (part 1 of 2)
Subsystem of ST32133_grampos_2022gapclosed (jeremymchacon/comets_protocols), a genome-scale metabolic model of an organism or community that the file does not name. It holds 156 reactions and 247 genes.
The model file names no subsystems; reactions are grouped by the subsystem or pathway that their identifiers have in BiGG, VMH, KEGG or MetaCyc, so a group may be only a fragment of its pathway.

reaction | equation | compartment | EC | gene rule | PMID
2HXMPt6: 2  hydroxymethyl phenol transport inout via proton symport | H+ [extracellular space] + 2 Hydroxymethyl phenol [extracellular space] <-> H+ [cytosol] + 2 Hydroxymethyl phenol [cytosol] | several | - | - | -
2PGLYCt6: 2 Phosphoglycolate transport inout via proton symport | H+ [extracellular space] + 2-Phosphoglycolate [extracellular space] <-> 2-Phosphoglycolate [cytosol] + H+ [cytosol] | several | - | - | -
3AMPt6: 3  AMP transport inout via proton symport | 3'-AMP [extracellular space] + H+ [extracellular space] <-> H+ [cytosol] + 3'-AMP [cytosol] | several | - | - | -
3CMPt6: 3  CMP transport in via proton symport | 3'-cmp [extracellular space] + H+ [extracellular space] <-> H+ [cytosol] + 3'-cmp [cytosol] | several | - | - | -
3GMPt6: Guanosine 3  phsophate transport inout via proton symport | 3'-GMP [extracellular space] + H+ [extracellular space] <-> H+ [cytosol] + 3'-GMP [cytosol] | several | - | - | -
3UMPt6: 3  UMP transport in via proton symport | 3'-UMP [extracellular space] + H+ [extracellular space] <-> H+ [cytosol] + 3'-UMP [cytosol] | several | - | - | -
ACGApts: N-Acetyl-D-glucosamine transport via PEP:Pyr PTS | Phosphoenolpyruvate [cytosol] + N-Acetyl-D-glucosamine [extracellular space] -> N-Acetyl-D-glucosamine 6-phosphate [cytosol] + Pyruvate [cytosol] | several | - | G_ST2676250933 or ST2676250934 or ST2676250935 or (G_ST2676248910 and ST2676250935) | -
ACYSBMNt | Acetyl-cystine-bimane [cytosol] <-> Acetyl-cystine-bimane [extracellular space] | several | - | - | -
ADNt2: Adenosine transport in via proton symport | Adenosine [extracellular space] + H+ [extracellular space] -> Adenosine [cytosol] + H+ [cytosol] | several | - | ST2676248392 | -
ALAabc: L-alanine transport via ABC system | ATP [cytosol] + H2O [cytosol] + L-Alanine [extracellular space] -> ADP [cytosol] + L-Alanine [cytosol] + H+ [cytosol] + Phosphate [cytosol] | several | - | (G_ST2676249760 and ST2676249762 and ST2676254026) or (G_ST2676249762 and ST2676249763 and ST2676255566) | - Closed in the default model.
ARBTpts: Arbutin transport via PEPPyr PTS | Phosphoenolpyruvate [cytosol] + Arbutin [extracellular space] -> Arbutin 6-phosphate [cytosol] + Pyruvate [cytosol] | several | - | G_ST2676248909 and ST2676248910 | -
ASNt2r: L asparagine reversible transport via proton symport | L-Asparagine [extracellular space] + H+ [extracellular space] <-> L-Asparagine [cytosol] + H+ [cytosol] | several | - | ST2676255724 | -
ASPabc: L-aspartate transport via ABC system | ATP [cytosol] + H2O [cytosol] + L-Aspartate [extracellular space] -> ADP [cytosol] + L-Aspartate [cytosol] + H+ [cytosol] + Phosphate [cytosol] | several | 3.6.3.21 | G_ST2676248450 and ST2676254190 | -
BALAt2r: Beta Alanine transport in via proton symport | Beta-Alanine [extracellular space] + H+ [extracellular space] -> Beta-Alanine [cytosol] + H+ [cytosol] | several | - | ST2676250549 | -
BMNt | Bimane [cytosol] <-> Bimane [extracellular space] | several | - | - | -
BUTSabc: Butanesulfonate transport via ABC system | ATP [cytosol] + H2O [cytosol] + Butanesulfonate [extracellular space] -> ADP [cytosol] + H+ [cytosol] + Phosphate [cytosol] + Butanesulfonate [cytosol] | several | - | G_ST2676250556 and ST2676254615 | -
CELLBabc: Cellobiose transport via ATP transporter | ATP [cytosol] + H2O [cytosol] + Cellobiose [extracellular space] -> ADP [cytosol] + H+ [cytosol] + Phosphate [cytosol] + Cellobiose [cytosol] | several | - | G_ST2676253395 or (G_ST2676254542 and ST2676256372) | -
CHLabc: Choline transport via ABC system | ATP [cytosol] + H2O [cytosol] + Choline [extracellular space] -> ADP [cytosol] + Choline [cytosol] + H+ [cytosol] + Phosphate [cytosol] | several | - | G_ST2676249648 or ST2676250962 or (G_ST2676248132 and ST2676256027) or (G_ST2676248132 and ST2676250963 and ST2676250964) or (G_ST2676252946 and ST2676252947 and ST2676254529 and ST2676254536) | -
CHOLSabc_1: Choline sulfate transport in via ABC system | ATP [cytosol] + H2O [cytosol] + Choline sulfate [extracellular space] -> ADP [cytosol] + H+ [cytosol] + Phosphate [cytosol] + Choline sulfate [cytosol] | several | - | G_ST2676248132 and ST2676250963 and ST2676250964 | -
CRNabc: L-carnitine transport via ABC system | ATP [cytosol] + H2O [cytosol] + L-Carnitine [extracellular space] -> ADP [cytosol] + L-Carnitine [cytosol] + H+ [cytosol] + Phosphate [cytosol] | several | - | G_ST2676250962 or (G_ST2676248132 and ST2676256027) or (G_ST2676248132 and ST2676250963 and ST2676250964) or (G_ST2676252946 and ST2676252947 and ST2676254529 and ST2676254536) | -
CRO4t3: Chromate transport out via proton antiport | H+ [extracellular space] + Chromate [cytosol] -> H+ [cytosol] + Chromate [extracellular space] | several | - | - | -
CSNt2: Cytosine transport in via proton symport | Cytosine [extracellular space] + H+ [extracellular space] -> Cytosine [cytosol] + H+ [cytosol] | several | - | G_ST2676248392 or ST2676251329 or ST2676255679 | -
CTBTabc: Crotonobetaine transport in via ABC system | ATP [cytosol] + H2O [cytosol] + Crotonobetaine [extracellular space] -> ADP [cytosol] + Crotonobetaine [cytosol] + H+ [cytosol] + Phosphate [cytosol] | several | - | G_ST2676248132 and ST2676250963 and ST2676250964 | -
DACTt3: Diacetyl transport out via proton antiport | H+ [extracellular space] + Diacetyl [cytosol] -> H+ [cytosol] + Diacetyl [extracellular space] | several | - | - | -
DALAt2r: D-alanine transport via proton symport | D-Alanine [cytosol] + H+ [cytosol] -> D-Alanine [extracellular space] + H+ [extracellular space] | several | - | ST2676250945 | -
DHAt: Dihydroxyacetone transport via facilitated diffusion | Dihydroxyacetone [extracellular space] <-> Dihydroxyacetone [cytosol] | several | - | - | -
DIPEPabc15: Dipeptide transport via ABC system  cgly | ATP [cytosol] + H2O [cytosol] + Cys-Gly [extracellular space] -> ADP [cytosol] + Cys-Gly [cytosol] + H+ [cytosol] + Phosphate [cytosol] | several | - | G_ST2676253398 and ST2676254540 and ST2676255522 and ST2676256371 | -
DSERt2: D-serine transport via proton symport | H+ [extracellular space] + D-Serine [extracellular space] <-> H+ [cytosol] + D-Serine [cytosol] | several | - | ST2676250945 | -
ETHSabc: Ethanesulfonate transport via ABC system | ATP [cytosol] + H2O [cytosol] + Ethanesulfonate [extracellular space] -> ADP [cytosol] + H+ [cytosol] + Phosphate [cytosol] + Ethanesulfonate [cytosol] | several | - | G_ST2676250556 and ST2676254615 | -
FE2abc: Iron (II) transport via ABC system | ATP [cytosol] + H2O [cytosol] + Fe2+ [extracellular space] -> ADP [cytosol] + Fe2+ [cytosol] + H+ [cytosol] + Phosphate [cytosol] | several | - | G_ST2676253344 or ST2676254000 or (G_ST2676247985 and ST2676248457) | -
FE3abc: Iron (III) transport via ABC system | ATP [cytosol] + H2O [cytosol] + Fe3+ [extracellular space] -> ADP [cytosol] + Fe3+ [cytosol] + H+ [cytosol] + Phosphate [cytosol] | several | 3.6.3.30 | G_ST2676247674 or ST2676247675 or ST2676247676 or ST2676249840 or (G_ST2676247675 and ST2676247676) or (G_ST2676247676 and ST2676249840) or (G_ST2676247985 and ST2676248457) | -
FE3t: Ferric iron uptake, plasma membrane | Fe3+ [extracellular space] -> Fe3+ [cytosol] | several | - | G_ST2676250057 and ST2676250058 and ST2676250059 | -
FEDCabc: Iron  III  dicitrate transport via ABC system | ATP [cytosol] + H2O [cytosol] + 2 Citrate [extracellular space] + Fe3+ [extracellular space] -> ADP [cytosol] + 2 Citrate [cytosol] + Fe3+ [cytosol] + H+ [cytosol] + Phosphate [cytosol] | several | - | G_ST2676250625 or (G_ST2676253230 and ST2676253231) | -
FRUpts: D-fructose transport via PEP:Pyr PTS | Phosphoenolpyruvate [cytosol] + D-Fructose [extracellular space] -> D-Fructose 1-phosphate [cytosol] + Pyruvate [cytosol] | several | - | G_ST2676248910 or ST2676252765 or (G_ST2676248910 and ST2676252765) | -
FRUt3: D-fructose transport in via proton symport (periplasm) | D-Fructose [periplasm] + H+ [periplasm] -> D-Fructose [cytosol] + H+ [cytosol] | several | - | ST2676253960 | -
FUMt2r: Fumarate reversible transport via symport | Fumarate [extracellular space] + H+ [extracellular space] <-> Fumarate [cytosol] + H+ [cytosol] | several | - | G_ST2676255406 or ST2676256717 | -
GALabc: D-galactose transport via ABC system | ATP [cytosol] + H2O [cytosol] + D-Galactose [extracellular space] -> ADP [cytosol] + D-Galactose [cytosol] + H+ [cytosol] + Phosphate [cytosol] | several | 3.6.3.17 | (G_ST2676248489 and ST2676255555) or (G_ST2676250020 and ST2676250021) | -
GALCTNt2r: D-galactonate transport via proton symport, reversible | D-Galactonate [extracellular space] + H+ [extracellular space] <-> D-Galactonate [cytosol] + H+ [cytosol] | several | - | ST2676251931 | -
GALMAN4abc: Galactomannan transport via ABC system | ATP [cytosol] + H2O [cytosol] + Galactomannan(n=4 repeat units mannose, alpha-1,4 man) [extracellular space] -> ADP [cytosol] + H+ [cytosol] + Phosphate [cytosol] + Galactomannan(n=4 repeat units mannose, alpha-1,4 man) [cytosol] | several | - | G_ST2676253402 and ST2676253812 and ST2676255597 | -
GALMAN6abc: Galactomannan transport via ABC system | ATP [cytosol] + H2O [cytosol] + Galactomannan(n=6 repeat units mannose, alpha-1,4 man) [extracellular space] -> ADP [cytosol] + H+ [cytosol] + Phosphate [cytosol] + Galactomannan(n=6 repeat units mannose, alpha-1,4 man) [cytosol] | several | - | G_ST2676253402 and ST2676253812 and ST2676255597 | -
GALt2: D galactose transport in via proton symport | D-Galactose [extracellular space] + H+ [extracellular space] -> D-Galactose [cytosol] + H+ [cytosol] | several | - | G_ST2676250917 or ST2676253860 | -
GALTpts: Galactitol transport via PEP:Pyr PTS | Phosphoenolpyruvate [cytosol] + Galactitol [extracellular space] -> Galactitol 1-phosphate [cytosol] + Pyruvate [cytosol] | several | - | - | -
GAMpts: D-glucosamine transport via PEP:Pyr PTS | Phosphoenolpyruvate [cytosol] + D-Glucosamine [extracellular space] -> D-Glucosamine 6-phosphate [cytosol] + Pyruvate [cytosol] | several | - | G_ST2676248910 and ST2676250935 | -
GBBTNabc: Gamma butyrobetaine transport in via ABC system | ATP [cytosol] + H2O [cytosol] + Gamma-butyrobetaine [extracellular space] -> ADP [cytosol] + Gamma-butyrobetaine [cytosol] + H+ [cytosol] + Phosphate [cytosol] | several | - | G_ST2676248132 and ST2676250963 and ST2676250964 | -
GLCabc: D-glucose transport via ABC system | ATP [cytosol] + H2O [cytosol] + D-Glucose [extracellular space] -> ADP [cytosol] + D-Glucose [cytosol] + H+ [cytosol] + Phosphate [cytosol] | several | 3.6.3.17 | (G_ST2676250020 and ST2676250021) or (G_ST2676249318 and ST2676249599 and ST2676253530) | -
GLCMAN4abc: Glucomannan transport via ABC system | ATP [cytosol] + H2O [cytosol] + Glucomannan (n=4 repeat units, glc beta-1,4 man) [extracellular space] -> ADP [cytosol] + H+ [cytosol] + Phosphate [cytosol] + Glucomannan (n=4 repeat units, glc beta-1,4 man) [cytosol] | several | - | G_ST2676253402 and ST2676253812 and ST2676255597 | -
GLCMAN6abc: Glucomannan transport via ABC system | ATP [cytosol] + H2O [cytosol] + Glucomannan (n=6 repeat units, glc beta-1,4 man) [extracellular space] -> ADP [cytosol] + H+ [cytosol] + Phosphate [cytosol] + Glucomannan (n=6 repeat units, glc beta-1,4 man) [cytosol] | several | - | G_ST2676253402 and ST2676253812 and ST2676255597 | -
GLCNt2ir: D gluconate transport via proton symport | H+ [extracellular space] + D Gluconate [extracellular space] -> H+ [cytosol] + D Gluconate [cytosol] | several | - | ST2676253281 | -
GLCNt2r: D-gluconate transport via proton symport, reversible | D-Gluconate [extracellular space] + H+ [extracellular space] <-> D-Gluconate [cytosol] + H+ [cytosol] | several | - | G_ST2676247380 or ST2676253281 | -
GLCpts: D-glucose transport via PEP:Pyr PTS | Phosphoenolpyruvate [cytosol] + D-Glucose [extracellular space] -> D-Glucose 6-phosphate [cytosol] + Pyruvate [cytosol] | several | - | G_ST2676248909 or ST2676248910 or ST2676250934 or (G_ST2676248909 and ST2676250933) | -
GLCURt2r: D-glucuronate transport via proton symport, reversible | D-Glucuronate [extracellular space] + H+ [extracellular space] <-> D-Glucuronate [cytosol] + H+ [cytosol] | several | - | ST2676247168 | -
GLNabc: L-glutamine transport via ABC system | ATP [cytosol] + H2O [cytosol] + L-Glutamine [extracellular space] -> ADP [cytosol] + L-Glutamine [cytosol] + H+ [cytosol] + Phosphate [cytosol] | several | 3.6.3.21 | (G_ST2676250811 and ST2676253724) or (G_ST2676253563 and ST2676253564) or (G_ST2676249549 and ST2676250810 and ST2676253565) or (G_ST2676254189 and ST2676254190 and ST2676254846 and ST2676254847) | -
GLUabc: L-glutamate transport via ABC system | ATP [cytosol] + H2O [cytosol] + L-Glutamate [extracellular space] -> ADP [cytosol] + L-Glutamate [cytosol] + H+ [cytosol] + Phosphate [cytosol] | several | 3.6.3.21 | (G_ST2676248450 and ST2676254190) or (G_ST2676249549 and ST2676249550) | -
GLUCAN2abc: Glucan transport via ATP transporter | ATP [cytosol] + H2O [cytosol] + Beta-1,3/1,4-glucan (Barley, n=6, Glc beta1->3,4 Glc) [extracellular space] -> ADP [cytosol] + H+ [cytosol] + Phosphate [cytosol] + Beta-1,3/1,4-glucan (Barley, n=6, Glc beta1->3,4 Glc) [cytosol] | several | - | - | -
GLUCANabc: Glucan transport via ATP transporter | ATP [cytosol] + H2O [cytosol] + Beta-1,3/1,4-glucan (Barley, n=4, Glc beta1->3,4 Glc) [extracellular space] -> ADP [cytosol] + H+ [cytosol] + Phosphate [cytosol] + Beta-1,3/1,4-glucan (Barley, n=4, Glc beta1->3,4 Glc) [cytosol] | several | - | - | -
GLYabcpp: Glycine transport via ABC system | ATP [cytosol] + H2O [cytosol] + Glycine [periplasm] -> ADP [cytosol] + Glycine [cytosol] + H+ [cytosol] + Phosphate [cytosol] | several | - | (G_ST2676254187 and ST2676254190) or (G_ST2676249471 and ST2676254029 and ST2676254030) | -
GLYBabc: Glycine betaine transport via ABC system | ATP [cytosol] + H2O [cytosol] + Glycine betaine [extracellular space] -> ADP [cytosol] + Glycine betaine [cytosol] + H+ [cytosol] + Phosphate [cytosol] | several | - | G_ST2676249648 or ST2676250962 or (G_ST2676248132 and ST2676256027) or (G_ST2676248588 and ST2676249184) or (G_ST2676249184 and ST2676249185) or (G_ST2676248132 and ST2676250963 and ST2676250964) or (G_ST2676252946 and ST2676252947 and ST2676254529 and ST2676254536) | -
GLYC3Pabc: Sn-Glycerol 3-phosphate transport via ABC system | ATP [cytosol] + H2O [cytosol] + Glycerol 3-phosphate [extracellular space] -> ADP [cytosol] + Glycerol 3-phosphate [cytosol] + H+ [cytosol] + Phosphate [cytosol] | several | 3.6.3.20 | (G_ST2676247003 and ST2676250019 and ST2676250020) or (G_ST2676247344 and ST2676247346 and ST2676247952) or (G_ST2676247345 and ST2676248281 and ST2676252514 and ST2676255798) or (G_ST2676247952 and ST2676248283 and ST2676249318 and ST2676255100) | -
GLYCt1: Glycerol transport via uniport (facilitated diffusion) | Glycerol [extracellular space] -> Glycerol [cytosol] | several | - | ST2676249233 | -
HDCAt2pp: Hexadecanoate transport via proton symport | H+ [periplasm] + Hexadecanoate (n-C16:0) [periplasm] -> H+ [cytosol] + Hexadecanoate (n-C16:0) [cytosol] | several | - | ST2676252052 | -
HEXSabc: Hexanesulfonate transport via ABC system | ATP [cytosol] + H2O [cytosol] + Hexanesulfonate [extracellular space] -> ADP [cytosol] + H+ [cytosol] + Phosphate [cytosol] + Hexanesulfonate [cytosol] | several | - | G_ST2676250556 and ST2676254615 | -
HGt: Mercury transport | Hg2+ [extracellular space] <-> Hg2+ [cytosol] | several | - | - | -
HISabc: L-histidine transport via ABC system | ATP [cytosol] + H2O [cytosol] + L-Histidine [extracellular space] -> ADP [cytosol] + H+ [cytosol] + L-Histidine [cytosol] + Phosphate [cytosol] | several | 3.6.3.21 | ST2676248449 | -
HISt2r: L histidine reversible transport via proton symport | H+ [extracellular space] + L-Histidine [extracellular space] <-> H+ [cytosol] + L-Histidine [cytosol] | several | - | ST2676250688 | -
HQNt6: Hydroquinone transport inout via proton symport | H+ [extracellular space] + Hydroquinone [extracellular space] <-> H+ [cytosol] + Hydroquinone [cytosol] | several | - | - | -
ILEabc: L-isoleucine transport via ABC system | ATP [cytosol] + H2O [cytosol] + L-Isoleucine [extracellular space] -> ADP [cytosol] + H+ [cytosol] + L-Isoleucine [cytosol] + Phosphate [cytosol] | several | - | (G_ST2676249760 and ST2676249762 and ST2676254026) or (G_ST2676249762 and ST2676249763 and ST2676255566) | -
INSt2: Inosine transport in via proton symport | H+ [extracellular space] + Inosine [extracellular space] -> H+ [cytosol] + Inosine [cytosol] | several | - | ST2676248392 | -
INSTabc: Inositol transport in via ABC transport | ATP [cytosol] + H2O [cytosol] + Myo-Inositol [extracellular space] -> ADP [cytosol] + H+ [cytosol] + Myo-Inositol [cytosol] + Phosphate [cytosol] | several | - | G_ST2676247580 and ST2676248987 and ST2676253695 | -
INSTt2: Inositol transport in via proton symport | H+ [extracellular space] + Myo-Inositol [extracellular space] <-> H+ [cytosol] + Myo-Inositol [cytosol] | several | - | ST2676247759 | -
ISTNTabc: Isethionate transport via ABC system | ATP [cytosol] + H2O [cytosol] + Isethionate [extracellular space] -> ADP [cytosol] + H+ [cytosol] + Phosphate [cytosol] + Isethionate [cytosol] | several | - | G_ST2676250556 and ST2676254615 | -
LCTSabc: Lactose transport via ABC system (import) | ATP [cytosol] + H2O [cytosol] + Lactose [extracellular space] -> ADP [cytosol] + H+ [cytosol] + Lactose [cytosol] + Phosphate [cytosol] | several | - | (G_ST2676247973 and ST2676247974 and ST2676247975) or (G_ST2676249079 and ST2676249080 and ST2676249081) | -
LCYSTabc: Cysteate transport via ABC system | ATP [cytosol] + H2O [cytosol] + L-Cysteate [extracellular space] -> ADP [cytosol] + H+ [cytosol] + Phosphate [cytosol] + L-Cysteate [cytosol] | several | - | G_ST2676250556 and ST2676254615 | -
LEUabc: L-leucine transport via ABC system | ATP [cytosol] + H2O [cytosol] + L-Leucine [extracellular space] -> ADP [cytosol] + H+ [cytosol] + L-Leucine [cytosol] + Phosphate [cytosol] | several | - | (G_ST2676249760 and ST2676249762 and ST2676254026) or (G_ST2676249762 and ST2676249763 and ST2676255566) | -
L_LACt3: L LACt3 | L-Lactate [cytosol] + H+ [extracellular space] -> H+ [cytosol] + L-Lactate [extracellular space] | several | - | ST2676250900 | -
LMN2abc: Laminoribiose transport via ABC-transporter | ATP [cytosol] + H2O [cytosol] + Laminaribiose [extracellular space] -> ADP [cytosol] + H+ [cytosol] + Phosphate [cytosol] + Laminaribiose [cytosol] | several | - | G_ST2676253395 or (G_ST2676250020 and ST2676250021) | -
LYSt3r: L lysine transport out via proton antiport reversible | L-Lysine [cytosol] + H+ [extracellular space] -> H+ [cytosol] + L-Lysine [extracellular space] | several | - | ST2676253754 | -
MALt2r: L malate reversible transport via proton symport | H+ [extracellular space] + L-Malate [extracellular space] <-> H+ [cytosol] + L-Malate [cytosol] | several | - | G_ST2676255406 or ST2676256717 | -
MALTabc: Maltose transport via ABC system | ATP [cytosol] + H2O [cytosol] + Maltose [extracellular space] -> ADP [cytosol] + H+ [cytosol] + Maltose [cytosol] + Phosphate [cytosol] | several | 3.6.3.19 | G_ST2676250885 or (G_ST2676250020 and ST2676250021) or (G_ST2676250020 and ST2676254678) or (G_ST2676247003 and ST2676250019 and ST2676250020) or (G_ST2676247728 and ST2676247952 and ST2676247953) or (G_ST2676249318 and ST2676249599 and ST2676253530) or (G_ST2676250019 and ST2676250020 and ST2676250990) | - Closed in the default model.